Path2Models BMID000000142285: Arachidonic acid metabolism
Organism: Sinorhizobium fredii USDA 257
1 reaction and 1 gene.
The model assigns no subsystems; reactions are grouped by the KEGG pathway of their KEGG reaction, so a group may be only a fragment of its pathway. Arrows are two-way because the pipeline did not curate directions.

1. (5-Glutamyl)-peptide:amino-acid 5-glutamyltransferase (MNXR59551_i), EC 2.3.2.2
   H(+) + an L-amino acid + leukotriene C4 <-> 5-L-glutamyl amino acid + leukotriene D4  (intracellular)
   Genes: USDA257_c15960